AGORA2 Helicobacter pylori HP250ASii: Cholesterol metabolism
Organism: Helicobacter pylori HP250ASii
4 reactions and 3 genes.
Reactions are grouped by the subsystem they have in other AGORA2 strains.

- Dimethylallyl diphosphate + Isopentenyl diphosphate -> Geranyl diphosphate + Diphosphate in the cytoplasm. Dimethylallyltranstransferase (EC 2.5.1.1), encoded by unknown genes and HMPREF1442_RS09795 and unknown gene.
- Geranyl diphosphate + Isopentenyl diphosphate -> Farnesyl diphosphate + Diphosphate in the cytoplasm. Geranyltranstransferase (EC 2.5.1.10), encoded by unknown genes and HMPREF1442_RS09795 and unknown gene) or HMPREF1442_RS09795.
- Farnesyl diphosphate + Isopentenyl diphosphate -> Diphosphate + trans,trans,cis-Geranylgeranyl diphosphate in the cytoplasm. Farnesyltranstransferase (Trans, Trans, Cis-Geranylgeranyl Diphosphate-Generating) (EC 2.5.1.-), encoded by HMPREF1442_RS03165.
- H+ + NADH + O2 + squalene -> (S)-2,3-epoxysqualene + H2O + NAD+ in the cytoplasm. Squalene epoxidase (nad[c]), encoded by WP_001949231.1.